AGORA 1.03 Blautia hydrogenotrophica DSM 10507: Unassigned
Organism: Blautia hydrogenotrophica DSM 10507
4 reactions and 5 genes.

1. Oxaloacetate Decarboxylase, EC 1.1.1.38, 1.1.1.40, 4.1.1.3
   proton + Oxaloacetate => carbon dioxide + pyruvate  (cytosol)
   Genes: 476272.5.peg.302 and 476272.5.peg.303

2. ATP:(R)-Glycerate 3-Phosphotransferase Ec:2.7.1.31
   ATP + D-glycerate => 3-Phospho-D-glycerate + ADP + proton  (cytosol)
   Genes: 476272.5.peg.1363 or 476272.5.peg.859

3. Isocitrate:NADP+ Oxidoreductase (Decarboxylating) Ec:1.1.1.42
   Isocitrate + Nicotinamide adenine dinucleotide phosphate <=> oxalatosuccinate(3-) + proton + Nicotinamide adenine dinucleotide phosphate - reduced  (cytosol)
   Genes: 476272.5.peg.124

4. Oxalosuccinate:NADP+ Oxidoreductase (Decarboxylating) Ec:1.1.1.42
   oxalatosuccinate(3-) + proton => 2-Oxoglutarate + carbon dioxide  (cytosol)
   Genes: 476272.5.peg.124